Pathway: Carbon fixation pathways in prokaryotes - Bacteroides fragilis BOB25
KEGG pathway bfb00720
Organism: Bacteroides fragilis BOB25 (Prokaryotes > Bacteria > Bacteroidota > Bacteroides)
Genes are placed on KEGG's reference pathway by orthology. The organism may not use every step.
Class: Metabolism > Energy metabolism

Carbon fixation is an important pathway for autotrophs living in various environments. Plants and cyanobacteria fix CO2 as organic compounds using solar energy mainly by the reductive pentose phosphate cycle (also called Calvin cycle, Calvin-Benson cycle, or Calvin-Benson-Bassham cycle). There are, at least, five additional carbon fixation pathways known to exist in autotrophic bacteria and archaea, which differ in reducing compounds, energy source, and oxygen sensitivity of enzymes. (i) The reductive citric acid cycle (Arnon-Buchanan cycle) is found in microaerophiles and anaerobes, such as green sulfur bacteria. In one complete turn of this cycle, four molecules of CO2 are fixed by the enzymes that are sensitive to oxygen, resulting in the production of one molecule of oxaloacetate, which is itself an intermediate of the cycle. (ii) The reductive acetyl-CoA pathway (Wood-Ljungdahl pathway) is found in strictly anaerobic bacteria and archaea (Proteobacteria, Planctomycetes, Spirochaetes, and Euryarchaeota), some of which are methane-forming. A bifunctional enzyme, carbon monoxide dehydrogenase/acetyl-CoA synthase, catalyzes the reactions from CO2 to CO and from CO2 to a methyl group, and then to generate acetyl-CoA. (iii) The 3-hydroxypropionate bicycle is found in some green non-sulphur bacteria of the family Chloroflexaceae. In one complete turn of this bicycle, three molecules of bicarbonate are converted into one molecule of pyruvate. In addition, this bicycle provides the secondary benefit of useful intermediates for biosynthesis: acetyl-CoA, glyoxylate, and succinyl-CoA. (iv) The hydroxypropionate-hydroxybutyrate cycle is found in aerobic Crenarchaeota, Acidianus, Metallosphaera, and Sulfolobales. Some of the intermediates and the carboxylation reactions are the same as in the 3-hydroxypropionate bicycle. One complete turn of this cycle generates two molecules of acetyl-CoA, one of which is reutilized in the the cycle and the other is removed for cell material biosynthesis. (v) The dicarboxylate-hydroxybutyrate cycle was named after its intermediates: succinate (a kind of dicarboxylate) and hydroxybutyrate. This cycle has been found only in Ignicoccus hospitals, a strictly anaerobic hyperthermophilic archaea. Recent genome study suggests that this cycle may exist in Desulfurococcales (to which Ignicoccus belongs) and Thermoproteales (a taxon close to the origin of archaea). The first half of the cycle, from acetyl-CoA to succinate-CoA, corresponds to the reductive citric acid cycle and the latter half of the cycle, from succinate-CoA to two molecules of acetyl-CoA, corresponds to the hydroxypropionate-hydroxybutyrate cycle.

## Phosphate acetyltransferase-acetate kinase pathway, acetyl-CoA => acetate (module M00579, complete in this genome)
1. Acetyl-CoA <=> Acetyl phosphate. Acetyl-CoA + Orthophosphate <=> CoA + Acetyl phosphate (R00230, EC 2.3.1.8). Catalysed by phosphate acetyltransferase: VU15_01630.
2. Acetyl phosphate <=> Acetate. ATP + Acetate <=> ADP + Acetyl phosphate (R00315, EC 2.7.2.1). Catalysed by acetate kinase: VU15_01635.

## Reductive citrate cycle (Arnon-Buchanan cycle) (module M00173, partly present)
1. Acetyl-CoA => Pyruvate. 2 Reduced ferredoxin + Acetyl-CoA + CO2 + 2 H+ <=> 2 Oxidized ferredoxin + Pyruvate + CoA (R01196, EC 1.2.7.1, 1.2.7.11). Catalysed by 2-oxoglutarate/2-oxoacid ferredoxin oxidoreductase subunit alpha: VU15_06955, VU15_20620; 2-oxoglutarate/2-oxoacid ferredoxin oxidoreductase subunit beta: VU15_06950, VU15_20625; pyruvate-ferredoxin/flavodoxin oxidoreductase: VU15_14880. Alternatively: Pyruvate + CoA + Oxidized flavodoxin <=> Acetyl-CoA + CO2 + Reduced flavodoxin (R10866, EC 1.2.8.1). Catalysed by pyruvate-ferredoxin/flavodoxin oxidoreductase: VU15_14880.
2. Pyruvate => Phosphoenolpyruvate. ATP + Pyruvate + Orthophosphate <=> AMP + Phosphoenolpyruvate + Diphosphate (R00206, EC 2.7.9.1). Catalysed by pyruvate, orthophosphate dikinase: VU15_11365.
3. Phosphoenolpyruvate => Oxaloacetate. Reaction R00345. No gene is listed for this step.
* Alternative to steps 2-3: Pyruvate => Oxaloacetate. ATP + Pyruvate + HCO3- <=> ADP + Orthophosphate + Oxaloacetate (R00344, EC 6.4.1.1). Catalysed by pyruvate carboxylase subunit B: VU15_08080, VU15_12635.
4. Oxaloacetate => (S)-Malate. (S)-Malate + NAD+ <=> Oxaloacetate + NADH + H+ (R00342, EC 1.1.1.37). Catalysed by malate dehydrogenase: VU15_01885, VU15_17890.
5. (S)-Malate <=> Fumarate. (S)-Malate <=> Fumarate + H2O (R01082, EC 4.2.1.2). Catalysed by fumarate hydratase, class I: VU15_02675.
6. Fumarate <=> Succinate. Quinone + Succinate <=> Hydroquinone + Fumarate (R02164, EC 1.3.5.1). Catalysed by succinate dehydrogenase flavoprotein subunit: sdhA (VU15_21130); succinate dehydrogenase iron-sulfur subunit: VU15_21135; succinate dehydrogenase cytochrome b subunit: VU15_21125.
7. Succinate => Succinyl-CoA. ATP + Succinate + CoA <=> ADP + Orthophosphate + Succinyl-CoA (R00405, EC 6.2.1.5). Catalysed by succinyl-CoA synthetase alpha subunit: VU15_09785; succinyl-CoA synthetase beta subunit: sucC (VU15_09790).
8. Succinyl-CoA => 2-Oxoglutarate. 2 Reduced ferredoxin + Succinyl-CoA + CO2 + 2 H+ <=> 2 Oxidized ferredoxin + 2-Oxoglutarate + CoA (R01197, EC 1.2.7.11, 1.2.7.3). Catalysed by 2-oxoglutarate/2-oxoacid ferredoxin oxidoreductase subunit alpha: VU15_06955, VU15_20620; 2-oxoglutarate/2-oxoacid ferredoxin oxidoreductase subunit beta: VU15_06950, VU15_20625; 2-oxoglutarate ferredoxin oxidoreductase subunit delta: VU15_06960; 2-oxoglutarate ferredoxin oxidoreductase subunit gamma: VU15_06945.
9. 2-Oxoglutarate => Isocitrate. Isocitrate + NADP+ <=> 2-Oxoglutarate + CO2 + NADPH + H+ (R00267, EC 1.1.1.42). Catalysed by isocitrate dehydrogenase: VU15_16815.
10. Isocitrate => cis-Aconitate. Isocitrate <=> cis-Aconitate + H2O (R01900, EC 4.2.1.3). Catalysed by aconitate hydratase A / 2-methylisocitrate dehydratase: VU15_16820.
11. cis-Aconitate => Citrate. Citrate <=> cis-Aconitate + H2O (R01325, EC 4.2.1.3). Catalysed by aconitate hydratase A / 2-methylisocitrate dehydratase: VU15_16820.
12. Citrate => (3S)-Citryl-CoA. Reaction R01322. No gene is listed for this step.
13. (3S)-Citryl-CoA => Oxaloacetate + Acetyl-CoA. Reaction R00354. No gene is listed for this step.

## Further reactions
* Acetyl-CoA => Malonyl-CoA. ATP + Acetyl-CoA + HCO3- <=> ADP + Orthophosphate + Malonyl-CoA (R00742, EC 6.4.1.2). Catalysed by acetyl-CoA carboxylase, biotin carboxylase subunit: VU15_15810.
* (S)-Methylmalonyl-CoA => (R)-Methylmalonyl-CoA. (R)-Methylmalonyl-CoA <=> (S)-Methylmalonyl-CoA (R02765, EC 5.1.99.1). Catalysed by methylmalonyl-CoA/ethylmalonyl-CoA epimerase: VU15_14675.
* (R)-Methylmalonyl-CoA <=> Succinyl-CoA (R00833, EC 5.4.99.2). Catalysed by methylmalonyl-CoA mutase: VU15_17045, VU15_17050.
* Formate + Tetrahydrofolate => 10-Formyltetrahydrofolate. Tetrahydrofolate + Formate + ATP <=> ADP + Orthophosphate + 10-Formyltetrahydrofolate (R00943, EC 6.3.4.3). Catalysed by formate--tetrahydrofolate ligase: VU15_09560.
* 10-Formyltetrahydrofolate => 5,10-Methenyltetrahydrofolate. 5,10-Methenyltetrahydrofolate + H2O <=> 10-Formyltetrahydrofolate + H+ (R01655, EC 3.5.4.9). Catalysed by methylenetetrahydrofolate dehydrogenase (NADP+) / methenyltetrahydrofolate cyclohydrolase: VU15_13775; methenyltetrahydrofolate cyclohydrolase: VU15_19080.
* 5,10-Methenyltetrahydrofolate => 5,10-Methylenetetrahydrofolate. 5,10-Methylenetetrahydrofolate + NADP+ <=> 5,10-Methenyltetrahydrofolate + NADPH (R01220, EC 1.5.1.5). Catalysed by methylenetetrahydrofolate dehydrogenase (NADP+) / methenyltetrahydrofolate cyclohydrolase: VU15_13775.
* 5,10-Methylenetetrahydrofolate => 5-Methyltetrahydrofolate. 5-Methyltetrahydrofolate + NAD+ <=> 5,10-Methylenetetrahydrofolate + NADH + H+ (R07168, EC 1.5.1.54). Catalysed by methylenetetrahydrofolate reductase (NADH): VU15_18795.
* Acetate => Acetyl-CoA. ATP + Acetate + CoA <=> AMP + Diphosphate + Acetyl-CoA (R00235, EC 6.2.1.1). Catalysed by acetyl-CoA synthetase: VU15_01820.

## Other genes on the map
* VU15_06805: pyruvate carboxylase subunit

## Modules complete in this genome
* Phosphate acetyltransferase-acetate kinase pathway, acetyl-CoA => acetate (M00579)
